AGORA2 Escherichia coli P0299438 2: Urea cycle
Organism: Escherichia coli P0299438 2
7 reactions and 9 genes.

reaction | equation | compartment | EC | gene rule | PMID
ACGS: N-acetylglutamate synthase | Acetyl-CoA + L-glutamate -> N-acetyl-L-glutamate(2-) + CoA + H+ | cytosol | 2.3.1.1 | 1116152.3.2913_1.peg | -
ACODAr: Acetylornithine deacetylase, reversible | N(2)-acetyl-L-ornithine + H2O <-> Acetate + Ornithine | cytosol | 3.5.1.14, 3.5.1.16 | 1116152.3.1584_10.peg or 1116152.3.2752.peg or 1116152.3.3450.peg or 1116152.3.432.peg | -
OCBT: ornithine carbamoyltransferase | Carbamoyl phosphate + Ornithine <-> L-citrulline + H+ + phosphate | cytosol | 2.1.3.3 | 1116152.3.4455_21.peg | -
ORNDC: Ornithine Decarboxylase | H+ + Ornithine -> CO2 + Putrescine | cytosol | 4.1.1.17 | ECP02994382_RS15480 | -
SPMS: Spermidine Synthase | S-Adenosylmethioninamine + Putrescine -> 5-Methylthioadenosine + H+ + Spermidine | cytosol | 2.5.1.16 | ECP02994382_RS23910 | -
AGPR: N-acetyl-g-glutamyl-phosphate reductase | 2-acetamido-5-oxopentanoate + NADP+ + phosphate <-> N-acetyl-L-gamma-glutamyl phosphate(3-) + H+ + NADPH | cytosol | 1.2.1.38 | 1116152.3.4129.peg | -
G5SADs: L-Glutamate 5-Semialdehyde Dehydratase (Spontaneous) | L-Glutamate 5-semialdehyde -> 1-Pyrroline-5-carboxylate + H2O + H+ | cytosol | - | - | -

Genes: 1116152.3.2913_1.peg, 1116152.3.1584_10.peg, 1116152.3.2752.peg, 1116152.3.3450.peg, 1116152.3.432.peg, 1116152.3.4129.peg, 1116152.3.4455_21.peg, ECP02994382_RS15480, ECP02994382_RS23910